Secondary transporters in an organism or community that the file does not name
Subsystem of SRR9275538.asm1 (Gibbons-Lab/2021_microbiome_course_data), a genome-scale metabolic model of an organism or community that the file does not name. It holds 7 reactions and 4 genes.
The model file names no subsystems; reactions are grouped by the subsystem or pathway that their identifiers have in BiGG, VMH, KEGG or MetaCyc, so a group may be only a fragment of its pathway.

- Cellobiose [extracellular space] + H+ [extracellular space] -> Cellobiose [cytosol] + H+ [cytosol]. CELBt2, encoded by k141_42_8.
- Beta D-Galactose [extracellular space] + H+ [extracellular space] -> Beta D-Galactose [cytosol] + H+ [cytosol]. GALt2_3, encoded by k141_42_8.
- Alpha D-glucose [extracellular space] + H+ [extracellular space] -> Alpha D-glucose [cytosol] + H+ [cytosol]. GLCAt2, encoded by k141_42_8.
- H+ [extracellular space] + L-Malate [cytosol] -> H+ [cytosol] + L-Malate [extracellular space]. MALt3r, encoded by k141_39_1.
- H+ [extracellular space] + Sodium [extracellular space] -> H+ [cytosol] + Sodium [cytosol]. NAt6, encoded by k141_38_3.
- H+ [extracellular space] + D-Sorbitol [extracellular space] -> H+ [cytosol] + D-Sorbitol [cytosol]. D sorbitol transport in via proton symport, encoded by k141_42_8.
- Uracil [extracellular space] + Xanthine [extracellular space] -> Uracil [cytosol] + Xanthine [cytosol]. XANt3, encoded by k141_49_7.